Phosphatidylcholine Biosynthesis PC(20:4(5Z,8Z,11Z,14Z)/15:0) (SMP0014710, PW015581)

Organism: Homo sapiens
Category: Metabolic

Description
Phosphatidylcholines (PC) are a class of phospholipids that incorporate a phosphocholine headgroup into a diacylglycerol backbone. They are the most abundant phospholipid in eukaryotic cell membranes and has both structural and signalling roles. In eukaryotes, there exist two phosphatidylcholine biosynthesis pathways: the Kennedy pathway and the methylation pathway. The Kennedy pathway begins with the direct phosphorylation of free choline into phosphocholine followed by conversion into CDP-choline and subsequently phosphatidylcholine. It is the major synthesis route in animals. The methylation pathway involves the 3 successive methylations of phosphatidylethanolamine to form phosphatidylcholine. The first reaction of the Kennedy pathway involves the cytosol-localized enzyme choline/ethanolamine kinase catalyzing the conversion of choline into phosphocholine. Second, choline-phosphate cytidylyltransferase, localized to the endoplasmic reticulum membrane, catalyzes the conversion of phosphocholine to CDP-choline. Last, choline/ethanolaminephosphotransferase catalyzes phosphatidylcholine biosynthesis from CDP-choline. It requires either magnesium or manganese ions as cofactors. A parallel Kennedy pathway forms phosphatidylethanolamine from ethanolamine - the only difference being a different enzyme, ethanolamine-phosphate cytidylyltransferase, catalyzing the second step. Phosphatidylethanolamine is also synthesized from phosphatidylserine in the mitochondrial membrane by phosphatidylserine decarboxylase. Phosphatidylethanolamine funnels into the methylation pathway in which phosphatidylethanolamine N-methyltransferase (PEMT) then catalyzes three sequential N-methylation steps to convert phosphatidylethanolamine to phosphatidylcholine. PEMT uses S-adenosyl-L-methionine as a methyl donor.

Proteins
Phosphatidylethanolamine N-methyltransferase (PEMT, Q9UBM1); Phosphatidylserine decarboxylase proenzyme (PISD, Q9UG56); Ethanolamine-phosphate cytidylyltransferase (PCYT2, Q99447); Choline/ethanolaminephosphotransferase 1 (CEPT1, Q9Y6K0); Choline kinase alpha (CHKA, P35790); Choline-phosphate cytidylyltransferase A (PCYT1A, P49585)

Metabolites
Adenosine diphosphate; Adenosine triphosphate; CDP-Choline; CDP-Ethanolamine; Carbon dioxide; Choline; Cytidine monophosphate; Cytidine triphosphate; DG(20:4(5Z,8Z,11Z,14Z)/15:0/0:0); Ethanolamine; Hydrogen Ion; O-Phosphoethanolamine; PC(20:4(5Z,8Z,11Z,14Z)/15:0); PE(20:4(5Z,8Z,11Z,14Z)/15:0); PE-NMe(20:4(5Z,8Z,11Z,14Z)/15:0); PE-NMe2(20:4(5Z,8Z,11Z,14Z)/15:0); PS(20:4(5Z,8Z,11Z,14Z)/15:0); Phosphorylcholine; Pyrophosphate; S-Adenosylhomocysteine; S-Adenosylmethionine

Reactions
1. PS(20:4(5Z,8Z,11Z,14Z)/15:0) => PE(20:4(5Z,8Z,11Z,14Z)/15:0) + Carbon dioxide; catalysed by Phosphatidylserine decarboxylase proenzyme (PISD)
2. PE(20:4(5Z,8Z,11Z,14Z)/15:0) + S-Adenosylmethionine => S-Adenosylhomocysteine + PE-NMe(20:4(5Z,8Z,11Z,14Z)/15:0); catalysed by Phosphatidylethanolamine N-methyltransferase (PEMT)
3. S-Adenosylmethionine + PE-NMe(20:4(5Z,8Z,11Z,14Z)/15:0) => S-Adenosylhomocysteine + PE-NMe2(20:4(5Z,8Z,11Z,14Z)/15:0); catalysed by Phosphatidylethanolamine N-methyltransferase (PEMT); EC 2.1.1.71
4. PE-NMe2(20:4(5Z,8Z,11Z,14Z)/15:0) + S-Adenosylmethionine => PC(20:4(5Z,8Z,11Z,14Z)/15:0) + S-Adenosylhomocysteine; catalysed by Phosphatidylethanolamine N-methyltransferase (PEMT); EC 2.1.1.71
5. Ethanolamine + Adenosine triphosphate => Adenosine diphosphate + Hydrogen Ion + O-Phosphoethanolamine; catalysed by Choline kinase alpha (CHKA); EC 2.7.1.82
6. Cytidine triphosphate + O-Phosphoethanolamine => CDP-Ethanolamine + Pyrophosphate; catalysed by Ethanolamine-phosphate cytidylyltransferase (PCYT2); EC 2.7.7.14
7. CDP-Ethanolamine + DG(20:4(5Z,8Z,11Z,14Z)/15:0/0:0) => Cytidine monophosphate + PE(20:4(5Z,8Z,11Z,14Z)/15:0); catalysed by Choline/ethanolaminephosphotransferase 1 (CEPT1)
8. Choline + Adenosine triphosphate => Adenosine diphosphate + Phosphorylcholine; catalysed by Choline kinase alpha (CHKA)
9. Cytidine triphosphate + Phosphorylcholine => CDP-Choline + Pyrophosphate; catalysed by Choline-phosphate cytidylyltransferase A (PCYT1A); EC 2.7.7.15
10. DG(20:4(5Z,8Z,11Z,14Z)/15:0/0:0) + CDP-Choline => Cytidine monophosphate + PC(20:4(5Z,8Z,11Z,14Z)/15:0) + Hydrogen Ion; catalysed by Choline/ethanolaminephosphotransferase 1 (CEPT1)

References
PMID 19915674, PMID 22791820, PMID 10893425, PMID 24387990, PMID 24387991, PMID 7918629, PMID 9083101, PMID 14702039